Skeletal Muscle ['T1(81436)'] (ACabbia/tissueModels-distance): Glycerophospholipid metabolism
Organism: an organism or community that the file does not name
27 reactions and 54 genes.
The model file names no subsystems; reactions are grouped by the subsystem or pathway that their identifiers have in BiGG, VMH, KEGG or MetaCyc, so a group may be only a fragment of its pathway.

1. Diacylglycerol phosphate kinase (homo sapiens) (DAGK_hs)
   ATP(4-) + diglyceride <-> ADP(3-) + proton + phosphatidate(2-)  (cytoplasm)
   Genes: HGNC:2849 or HGNC:2850 or HGNC:2851 or HGNC:2852 or HGNC:2853 or HGNC:2854 or HGNC:2855 or HGNC:2856 or HGNC:2857

2. phosphatidate cytidylyltransferase (CDS)
   CTP(4-) + proton + phosphatidate(2-) -> CDP-diacylglycerol(2-) + diphosphate(3-)  (cytoplasm)
   Genes: HGNC:1800 or HGNC:1801

3. phosphatidylinositol synthase (Homo sapiens) (CDIPTr)
   CDP-diacylglycerol(2-) + myo-inositol <-> CMP(2-) + proton + 1-phosphatidyl-1D-myo-inositol(1-)  (cytoplasm)
   Genes: HGNC:1769

4. phosphatidylinositol 4-kinase (PIK4)
   ATP(4-) + 1-phosphatidyl-1D-myo-inositol(1-) -> ADP(3-) + proton + 1-phosphatidyl-1D-myo-inositol 4-phosphate(3-)  (cytoplasm)
   Genes: HGNC:30031 or HGNC:8983 or HGNC:8984

5. phosphatidylinositol 4-phosphate 5-kinase (PI4P5K)
   ATP(4-) + 4 proton + 1-phosphatidyl-1D-myo-inositol 4-phosphate(3-) -> ADP(3-) + 1-phosphatidyl-1D-myo-inositol 4,5-bisphosphate  (cytoplasm)
   Genes: HGNC:23785 or HGNC:23785 or HGNC:8994 or HGNC:8996 or HGNC:8995 or HGNC:23785

6. phosphatidyl-CMP: glycerophosphate phosphatidyltransferase (PGPPT)
   CDP-diacylglycerol(2-) + sn-glycerol 3-phosphate(2-) + 2 proton -> CMP(2-) + phosphatidylglycerol phosphate  (cytoplasm)
   Genes: HGNC:30029

7. Phosphatidylglycerol phosphate phosphatase (homo sapiens) (PGPP_hs)
   water + phosphatidylglycerol phosphate -> 3 proton + phosphatidylglycerol(1-) + hydrogenphosphate  (cytoplasm)
   Genes: HGNC:26965

8. RE3301 (RE3301C)
   water + phosphatidyl-L-serine(1-) <-> proton + phosphatidate(2-) + L-serine  (cytoplasm)
   Genes: HGNC:9068

9. Phosphatidylserine synthase homo sapiens (PSSA1_hs)
   phosphatidylcholine + L-serine <-> choline + phosphatidyl-L-serine(1-)  (cytoplasm)
   Genes: HGNC:9587

10. Choline kinase (CHOLK), EC 2.7.1.32
   ATP(4-) + choline -> ADP(3-) + choline phosphate(1-) + proton  (cytoplasm)
   Genes: HGNC:1937 or HGNC:1938

11. choline phosphate cytididyltransferase (CHLPCTD), EC 2.7.7.15
   choline phosphate(1-) + CTP(4-) + proton -> CDP-choline + diphosphate(3-)  (cytoplasm)
   Genes: HGNC:8754 or HGNC:8755

12. choline phosphotransferase (CEPTC)
   CDP-choline + diglyceride -> CMP(2-) + proton + phosphatidylcholine  (cytoplasm)
   Genes: HGNC:17852 or HGNC:24289

13. choline phosphatase (PCHOLP_hs)
   water + phosphatidylcholine -> choline + proton + phosphatidate(2-)  (cytoplasm)
   Genes: HGNC:9067 or HGNC:9068

14. phospholipase A2 (PLA2_2)
   water + phosphatidylcholine -> fatty acid anion + proton + 1-lysophosphatidylcholine  (cytoplasm)
   Genes: HGNC:17934 or HGNC:18554 or HGNC:24791 or HGNC:30040 or HGNC:9031 or HGNC:9035 or HGNC:9036 or HGNC:9038 or HGNC:9039

15. Phosphatidylserine synthase homo sapiens (PSSA2_hs)
   phosphatidylethanolamine + L-serine <-> ethanolaminium(1+) + phosphatidyl-L-serine(1-)  (cytoplasm)
   Genes: HGNC:15463

16. ethanolamine phosphate phosphatase (ETHP), EC 3.1.3.75
   O-phosphonatoethanaminium(1-) + water -> ethanolaminium(1+) + hydrogenphosphate  (cytoplasm)
   Genes: HGNC:16815

17. glycerol-3-phosphate dehydrogenase (NAD) (G3PD1), EC 1.1.1.8, 1.1.1.94
   sn-glycerol 3-phosphate(2-) + NAD(1-) <-> glycerone phosphate(2-) + proton + NADH(2-)  (cytoplasm)
   Genes: HGNC:4455

18. phosphatidylethanolamine N-methyltransferase (PETOHMr_hs)
   3 S-adenosyl-L-methionine + phosphatidylethanolamine -> 3 S-adenosyl-L-homocysteine + 3 proton + phosphatidylcholine  (endoplasmic reticulum)
   Genes: HGNC:8830

19. phospholipase A2 (PLA2_2e)
   water + phosphatidylcholine -> fatty acid anion + proton + 1-lysophosphatidylcholine  (extracellular space)
   Genes: HGNC:13414 or HGNC:18554 or HGNC:30040 or HGNC:9029 or HGNC:9030 or HGNC:9031 or HGNC:9033 or HGNC:9038

20. Phosphatidylserine decarboxylase (PSDm_hs)
   proton + phosphatidyl-L-serine(1-) -> carbon dioxide + phosphatidylethanolamine  (mitochondrion)
   Genes: HGNC:8999

21. phosphatidylethanolamine N-methyltransferase (PETOHMm_hs)
   3 S-adenosyl-L-methionine + phosphatidylethanolamine -> 3 S-adenosyl-L-homocysteine + 3 proton + phosphatidylcholine  (mitochondrion)
   Genes: HGNC:8830

22. choline phosphatase (PCHOLPm_hs)
   water + phosphatidylcholine -> choline + proton + phosphatidate(2-)  (mitochondrion)
   Genes: HGNC:9067

23. phosphatidate cytidylyltransferase (CDSm)
   CTP(4-) + proton + phosphatidate(2-) -> CDP-diacylglycerol(2-) + diphosphate(3-)  (mitochondrion)
   Genes: HGNC:1800 or HGNC:1801

24. Glycerol:NADP+ oxidoreductase Glycerolipid metabolism EC:1.1.1.2 EC:1.1.1.72 (r0245)
   glycerol + NADP(3-) <-> D-glyceraldehyde + proton + NADPH(4-)  (cytoplasm)
   Genes: HGNC:380 or HGNC:381

25. S-Adenosyl-L-methionine:ethanolamine-phosphate N-methyltransferase Glycerophospholipid metabolism EC:2.1.1.103 (r0480)
   S-adenosyl-L-methionine + O-phosphonatoethanaminium(1-) <-> N-methylethanolaminium phosphate(1-) + S-adenosyl-L-homocysteine + proton  (cytoplasm)

26. Platelet-activating factor acetylhydrolase (PAFH)
   water + 2-acetyl-1-alkyl-sn-glycero-3-phosphocholine -> acetate + 1-alkyl-sn-glycero-3-phosphocholine + proton  (cytoplasm)
   Genes: (HGNC:8574 and HGNC:8575 and HGNC:8576) or (HGNC:8575 and HGNC:8576) or HGNC:8579

27. alkyl glycerol phosphocholine acetyl transferase (PAFS)
   acetyl-CoA(4-) + 1-alkyl-sn-glycero-3-phosphocholine -> coenzyme A(4-) + 2-acetyl-1-alkyl-sn-glycero-3-phosphocholine  (cytoplasm)

Genes: HGNC:1769, HGNC:1800, HGNC:1801, HGNC:17852, HGNC:24289, HGNC:8754, HGNC:8755, HGNC:1937, HGNC:1938, HGNC:2849, HGNC:2850, HGNC:2851, HGNC:2852, HGNC:2853, HGNC:2854, HGNC:2855, HGNC:2856, HGNC:2857, HGNC:16815, HGNC:4455, HGNC:8574, HGNC:8575, HGNC:8576, HGNC:8579, HGNC:9067, HGNC:9068, HGNC:8830, HGNC:26965, HGNC:30029, HGNC:23785, HGNC:8994, HGNC:8996, HGNC:8995, HGNC:30031, HGNC:8983, HGNC:8984, HGNC:17934, HGNC:18554, HGNC:24791, HGNC:30040, HGNC:9031, HGNC:9035, HGNC:9036, HGNC:9038, HGNC:9039, HGNC:13414, HGNC:9029, HGNC:9030, HGNC:9033, HGNC:8999, HGNC:9587, HGNC:15463, HGNC:380, HGNC:381